One subsystem of Path2Models BMID000000141027, a genome-scale metabolic model of Halalkalicoccus jeotgali (strain DSM 18796 / CECT 7217 / JCM 14584 / KCTC 4019 / B3): 1 reaction and 2 genes.
The model assigns no subsystems; reactions are grouped by the KEGG pathway of their KEGG reaction, so a group may be only a fragment of its pathway. Arrows are two-way because the pipeline did not curate directions.

reaction | equation | compartment | EC | gene rule | PMID
Aldehyde:NAD+ oxidoreductase | H2O + perillyl aldehyde + NAD(+) <=> 2 H(+) + NADH(2-) + perillate | intracellular | 1.2.1.3 | HACJB3_RS10245 or HACJB3_RS11020 | -

Genes: HACJB3_RS10245, HACJB3_RS11020

Subsystem: Limonene and pinene degradation